A KEGG organism pathway
Organism: Cellulomonas sp. ES6 (Prokaryotes > Bacteria > Actinomycetota > Cellulomonas)
Genes are placed on KEGG's reference pathway by orthology. The organism may not use every step.
Only part of this genome's gene assignments is listed here.

Genes:
eno (P9841_06245): enolase 1/2/3 [K01689; EC 4.2.1.11]
rho (P9841_05345): transcription termination factor Rho [K03628]
dnaK (P9841_12010): molecular chaperone DnaK [K04043]
groL (P9841_08140): chaperonin GroEL [K04077; EC 5.6.1.7]
P9841_01655: DEAD/DEAH box helicase [K05592; EC 5.6.2.7]
rny (P9841_18435): ribonucrease Y [K18682; EC 3.1.-.-]
ppk2 (P9841_10035): polyphosphate kinase [K22468; EC 2.7.4.34]

The pathway described above: RNA degradation - Cellulomonas sp. ES6
KEGG pathway cele03018
Class: Genetic Information Processing > Folding, sorting and degradation
